A KEGG organism pathway
Organism: Geobacillus sp. LC300 (Prokaryotes > Bacteria > Bacilli > Geobacillus)
The steps and any description are KEGG's general ones. This genome's genes are matched to them by orthology.
Only part of this genome's gene assignments is listed here.

## Interactions and regulation (reference wiring, genes placed by orthology)
- IB49_03055 [MMAB] activates Cob(II)alamin by binding.
- Cobamide coenzyme activates IB49_03630 [MUT]/IB49_03635 [MUT].

## Genes
- IB49_13855: methionine synthase [K00548; EC 2.1.1.13]
- IB49_03055: ATP:cob(I)alamin adenosyltransferase [K00798; EC 2.5.1.17]
- IB49_03630: methylmalonyl-CoA mutase [K01847; EC 5.4.99.2]
- IB49_03635: methylmalonyl-CoA mutase [K01847; EC 5.4.99.2]

The pathway described above: Cobalamin transport and metabolism - Geobacillus sp. LC300
KEGG pathway gel04980
Class: Organismal Systems > Digestive system
